Phosphotransferase system (PTS) - Xenorhabdus bovienii SS-2004
KEGG pathway xbo02060
Organism: Xenorhabdus bovienii SS-2004 (Prokaryotes > Bacteria > Enterobacteria > Xenorhabdus)
Genes are placed on KEGG's reference pathway by orthology. The organism may not use every step.
Class: Environmental Information Processing > Membrane transport

Interactions and regulation (reference wiring, genes placed by orthology):
  Key: -> activation, -| inhibition, => induced expression, =| repressed expression, --- binding, -+- dissociation, ..> indirect effect, -/- lost interaction, ... state change.
  ptsI -> ptsH (phosphorylation)
  ptsH -> crr; nagE; the complex of treB + crr; the complex of yfeV + crr; the complex of XBJ1_3728 [celB] + chbB + chbA; the complex of manZ + manY + manX (phosphorylation)
  crr is linked to D-Glucose 6-phosphate (relation type not given)
  The complex of manZ + manY + manX is linked to D-Mannose 6-phosphate (relation type not given)
  nagE is linked to N-Acetyl-D-glucosamine 6-phosphate (relation type not given)
  crr is linked to Maltose 6'-phosphate/D-Glucose 6-phosphate (relation type not given)
  crr is linked to Arbutin 6-phosphate/Salicin 6-phosphate/6-Phospho-beta-D-glucosyl-(1,4)-D-glucose (relation type not given)
  The complex of yfeV + crr is linked to N-Acetylmuramic acid 6-phosphate (relation type not given)
  The complex of treB + crr is linked to alpha,alpha'-Trehalose 6-phosphate (relation type not given)
  The complex of XBJ1_3728 [celB] + chbB + chbA is linked to N,N'-Diacetylchitobiose 6'-phosphate/6-Phospho-beta-D-glucosyl-(1,4)-D-glucose (relation type not given)
  D-Glucose is linked to crr (relation type not given)
  D-Mannose is linked to the complex of manZ + manY + manX (relation type not given)
  fruK is linked to beta-D-Fructose 1,6-bisphosphate (relation type not given)
  N-Acetyl-D-glucosamine is linked to nagE (relation type not given)
  Maltose/D-Glucose is linked to crr (relation type not given)
  ptsP -> npr (phosphorylation)
  npr -> ptsN (phosphorylation)
  Arbutin/Salicin/Cellobiose is linked to crr (relation type not given)
  Nitrogen is linked to ptsN (relation type not given)
  alpha,alpha-Trehalose is linked to the complex of treB + crr (relation type not given)
  N-Acetylmuramate is linked to the complex of yfeV + crr (relation type not given)
  Cellobiose/Chitobiose is linked to the complex of XBJ1_3728 [celB] + chbB + chbA (relation type not given)

Genes:
  ptsI (XBJ1_3126): PTS family enzyme I and Hpr components, PEP-protein phosphotransferase [K08483; EC 2.7.3.9]
  ptsH (XBJ1_3124): PTS family Hpr protein, phosphohistidinoprotein-hexose phosphotransferase [K02784]
  crr (XBJ1_3127): PTS family enzyme IIA component [K02777; EC 2.7.1.-]
  nagE (XBJ1_3174): PTS family enzyme IIC (N-terminal); enzyme IIB (center); enzyme IIA (C-terminal), N-acetylglucosamine-specific [K02804; EC 2.7.1.193]
  treB (XBJ1_0098): PTS family enzyme IIBC, trehalose(maltose)-specific [K02819; EC 2.7.1.201]
  yfeV (XBJ1_4085): putative PTS family enzyme IIBC with sucrose/glucose-specific domain [K11192; EC 2.7.1.192]
  chbA (XBJ1_3727): PTS family enzyme IIA, cellobiose/arbutin/salicin sugar-specific [K02759; EC 2.7.1.196, 2.7.1.205]
  chbB (XBJ1_3729): PTS family enzyme IIB, cellobiose/arbutin/salicin sugar-specific [K02760; EC 2.7.1.196, 2.7.1.205]
  XBJ1_3728: PTS system, cellobiose-specific IIC component (CelB) [K02761]
  manX (XBJ1_2565): PTS family enzyme IIA (N-terminal); enzyme IIB (C-terminal), mannose-specific [K02794; EC 2.7.1.191]
  manY (XBJ1_2566): PTS family enzyme IIC, mannose-specific [K02795]
  manZ (XBJ1_2567): PTS family enzyme IID, mannose-specific [K02796]
  fruK (XBJ1_2884): fructose-1-phosphate kinase [K00882; EC 2.7.1.56]
  ptsP (XBJ1_3689): PTS family enzyme I, transcriptional regulator (with NPR and NTR proteins) [K08484; EC 2.7.3.9]
  npr (XBJ1_3819): NPr, phosphocarrier protein (HPr-like), nitrogen-related [K08485]
  ptsN (XBJ1_3821): PTS family enzyme IIA, sugar-specific, regulates N metabolism [K02806; EC 2.7.1.-]
